Microbial metabolism in diverse environments - Coprinopsis cinerea (gray shag)
KEGG pathway cci01120
Organism: Coprinopsis cinerea (gray shag) (Eukaryotes > Fungi > Basidiomycetes > Agaricomycetes)
Projected from a reference pathway through KEGG orthologs, so not all of it need apply to this organism.
Class: Pathway map

## Pentose phosphate pathway (Pentose phosphate cycle) (module M00004, complete in this genome)
1) beta-D-Glucose 6-phosphate <=> D-Glucono-1,5-lactone 6-phosphate. beta-D-Glucose 6-phosphate + NADP+ <=> D-Glucono-1,5-lactone 6-phosphate + NADPH + H+ (R02736, EC 1.1.1.363, 1.1.1.49). Catalysed by glucose-6-phosphate 1-dehydrogenase: CC1G_00317. Alternatively: beta-D-Glucose 6-phosphate + NAD+ <=> D-Glucono-1,5-lactone 6-phosphate + NADH + H+ (R10907, EC 1.1.1.363). Catalysed by glucose-6-phosphate 1-dehydrogenase: CC1G_00317.
2) D-Glucono-1,5-lactone 6-phosphate <=> 6-Phospho-D-gluconate. D-Glucono-1,5-lactone 6-phosphate + H2O <=> 6-Phospho-D-gluconate (R02035, EC 3.1.1.31). Catalysed by 6-phosphogluconolactonase: CC1G_03714.
3) 6-Phospho-D-gluconate <=> D-Ribulose 5-phosphate. 6-Phospho-D-gluconate + NADP+ <=> D-Ribulose 5-phosphate + CO2 + NADPH + H+ (R01528, EC 1.1.1.44). Catalysed by 6-phosphogluconate dehydrogenase: CC1G_03705. Alternatively: 6-Phospho-D-gluconate + NAD+ <=> D-Ribulose 5-phosphate + CO2 + NADH + H+ (R10221, EC 1.1.1.343). Catalysed by 6-phosphogluconate dehydrogenase: CC1G_03705.
4) D-Ribulose 5-phosphate <=> D-Xylulose 5-phosphate (R01529, EC 5.1.3.1). Catalysed by ribulose-phosphate 3-epimerase: CC1G_10281.
5) From the product of step 3: D-Ribulose 5-phosphate <=> D-Ribose 5-phosphate. D-Ribose 5-phosphate <=> D-Ribulose 5-phosphate (R01056, EC 5.3.1.6). Catalysed by ribose 5-phosphate isomerase A: CC1G_09808.
6) D-Ribose 5-phosphate + D-Xylulose 5-phosphate <=> Sedoheptulose 7-phosphate + D-Glyceraldehyde 3-phosphate. Sedoheptulose 7-phosphate + D-Glyceraldehyde 3-phosphate <=> D-Ribose 5-phosphate + D-Xylulose 5-phosphate (R01641, EC 2.2.1.1). Catalysed by transketolase: CC1G_03857.
7) Sedoheptulose 7-phosphate + D-Glyceraldehyde 3-phosphate <=> D-Erythrose 4-phosphate + D-Fructose 6-phosphate (R08575, EC 2.2.1.2). Catalysed by transaldolase: CC1G_01525, CC1G_07747.
8) D-Erythrose 4-phosphate + D-Xylulose 5-phosphate <=> D-Fructose 6-phosphate + D-Glyceraldehyde 3-phosphate. D-Fructose 6-phosphate + D-Glyceraldehyde 3-phosphate <=> D-Erythrose 4-phosphate + D-Xylulose 5-phosphate (R01067, EC 2.2.1.1). Catalysed by transketolase: CC1G_03857.
9) D-Fructose 6-phosphate <=> alpha-D-Glucose 6-phosphate. alpha-D-Glucose 6-phosphate <=> D-Fructose 6-phosphate (R13199, EC 5.3.1.9). Catalysed by glucose-6-phosphate isomerase: CC1G_15643.
10) alpha-D-Glucose 6-phosphate <=> beta-D-Glucose 6-phosphate (R02739, EC 5.1.3.15, 5.3.1.9). Catalysed by glucose-6-phosphate 1-epimerase: CC1G_11312; glucose-6-phosphate isomerase: CC1G_15643.

## Assimilatory sulfate reduction, sulfate => H2S (module M00176, complete in this genome)
1) Sulfate <=> Adenylyl sulfate. ATP + Sulfate <=> Diphosphate + Adenylyl sulfate (R00529, EC 2.7.7.4). Catalysed by sulfate adenylyltransferase: CC1G_04537.
2) Adenylyl sulfate <=> 3'-Phosphoadenylyl sulfate. ATP + Adenylyl sulfate <=> ADP + 3'-Phosphoadenylyl sulfate (R00509, EC 2.7.1.25). Catalysed by adenylylsulfate kinase: CC1G_11536.
3) 3'-Phosphoadenylyl sulfate <=> Sulfite. Thioredoxin + 3'-Phosphoadenylyl sulfate <=> Thioredoxin disulfide + Sulfite + Adenosine 3',5'-bisphosphate (R02021, EC 1.8.4.8). Catalysed by phosphoadenosine phosphosulfate reductase: CC1G_08172.
4) Sulfite <=> Hydrogen sulfide. Hydrogen sulfide + 3 NADP+ + 3 H2O <=> Sulfite + 3 NADPH + 3 H+ (R00858, EC 1.8.1.2). Catalysed by sulfite reductase (NADPH) flavoprotein alpha-component: CC1G_00436; sulfite reductase (NADPH) hemoprotein beta-component: CC1G_11557.

## Assimilatory nitrate reduction, nitrate => ammonia (module M00531, complete in this genome)
1) Nitrate <=> Nitrite. Nitrite + NAD+ + H2O <=> Nitrate + NADH + H+ (R00794, EC 1.7.1.1, 1.7.1.2). Catalysed by nitrate reductase (NAD(P)H): CC1G_07230. Alternatively: Nitrite + NADP+ + H2O <=> Nitrate + NADPH + H+ (R00796, EC 1.7.1.2, 1.7.1.3). Catalysed by nitrate reductase (NAD(P)H): CC1G_07230.
2) Nitrite <=> Ammonia. Ammonia + 3 NAD+ + 2 H2O <=> Nitrite + 3 NADH + 3 H+ (R00787, EC 1.7.1.4). Catalysed by nitrite reductase (NAD(P)H): CC1G_07228. Alternatively: Ammonia + 3 NADP+ + 2 H2O <=> Nitrite + 3 NADPH + 3 H+ (R00789, EC 1.7.1.4). Catalysed by nitrite reductase (NAD(P)H): CC1G_07228.

## Reductive pentose phosphate cycle (Calvin cycle) (module M00165, partly present)
1) CO2 + D-Ribulose 1,5-bisphosphate <=> 3-Phospho-D-glycerate. Reaction R00024. No gene is listed for this step.
2) 3-Phospho-D-glycerate <=> 3-Phospho-D-glyceroyl phosphate. ATP + 3-Phospho-D-glycerate <=> ADP + 3-Phospho-D-glyceroyl phosphate (R01512, EC 2.7.2.3). Catalysed by phosphoglycerate kinase: CC1G_05205.
3) 3-Phospho-D-glyceroyl phosphate <=> D-Glyceraldehyde 3-phosphate. D-Glyceraldehyde 3-phosphate + Orthophosphate + NAD+ <=> 3-Phospho-D-glyceroyl phosphate + NADH + H+ (R01061, EC 1.2.1.12). Catalysed by glyceraldehyde 3-phosphate dehydrogenase (phosphorylating): CC1G_09116, CC1G_09117.
4) D-Glyceraldehyde 3-phosphate <=> Glycerone phosphate (R01015, EC 5.3.1.1). Catalysed by triosephosphate isomerase (TIM): CC1G_07287.
5) D-Glyceraldehyde 3-phosphate + Glycerone phosphate <=> D-Fructose 1,6-bisphosphate. D-Fructose 1,6-bisphosphate <=> Glycerone phosphate + D-Glyceraldehyde 3-phosphate (R01068, EC 4.1.2.13). Catalysed by fructose-bisphosphate aldolase, class II: CC1G_06383, CC1G_06653.
6) D-Fructose 1,6-bisphosphate <=> D-Fructose 6-phosphate. D-Fructose 1,6-bisphosphate + H2O <=> D-Fructose 6-phosphate + Orthophosphate (R00762, EC 3.1.3.11). Catalysed by fructose-1,6-bisphosphatase I: CC1G_04247.
7) D-Fructose 6-phosphate + D-Glyceraldehyde 3-phosphate <=> D-Erythrose 4-phosphate + D-Xylulose 5-phosphate. Reaction R01067 (CC1G_03857), as in step 8 of module M00004.
8) D-Erythrose 4-phosphate + Glycerone phosphate <=> Sedoheptulose 1,7-bisphosphate. Sedoheptulose 1,7-bisphosphate <=> Glycerone phosphate + D-Erythrose 4-phosphate (R01829, EC 4.1.2.13). Catalysed by fructose-bisphosphate aldolase, class II: CC1G_06383, CC1G_06653.
9) From the product of step 7: D-Erythrose 4-phosphate + D-Fructose 6-phosphate <=> Sedoheptulose 7-phosphate + D-Glyceraldehyde 3-phosphate. Reaction R08575 (CC1G_01525, CC1G_07747), as in step 7 of module M00004.
10) From the product of step 8: Sedoheptulose 1,7-bisphosphate <=> Sedoheptulose 7-phosphate. Reaction R01845. No gene is listed for this step.
11) Sedoheptulose 7-phosphate + D-Glyceraldehyde 3-phosphate <=> D-Ribose 5-phosphate + D-Xylulose 5-phosphate. Reaction R01641 (CC1G_03857), as in step 6 of module M00004.
12) D-Ribose 5-phosphate <=> D-Ribulose 5-phosphate. Reaction R01056 (CC1G_09808), as in step 5 of module M00004.
13) From the product of step 11: D-Xylulose 5-phosphate <=> D-Ribulose 5-phosphate. Reaction R01529 (CC1G_10281), as in step 4 of module M00004.
14) D-Ribulose 5-phosphate <=> D-Ribulose 1,5-bisphosphate. Reaction R01523. No gene is listed for this step.

## C4-dicarboxylic acid cycle, phosphoenolpyruvate carboxykinase type (module M00170, partly present)
1) Phosphoenolpyruvate <=> Oxaloacetate. Reaction R00345. No gene is listed for this step.
2) Oxaloacetate <=> L-Aspartate. L-Aspartate + 2-Oxoglutarate <=> Oxaloacetate + L-Glutamate (R00355, EC 2.6.1.1). Catalysed by aspartate aminotransferase, cytoplasmic: CC1G_04317; aspartate aminotransferase, mitochondrial: CC1G_06748.
3) L-Aspartate <=> Oxaloacetate. Reaction R00355 (CC1G_04317, CC1G_06748), as in step 2 of module M00170.
4) Oxaloacetate <=> Phosphoenolpyruvate. ATP + Oxaloacetate <=> ADP + Phosphoenolpyruvate + CO2 (R00341, EC 4.1.1.49). Catalysed by phosphoenolpyruvate carboxykinase (ATP): CC1G_02063.

## Further reactions
* Acetyl-CoA <=> Malonyl-CoA. ATP + Acetyl-CoA + HCO3- <=> ADP + Orthophosphate + Malonyl-CoA (R00742, EC 6.4.1.2). Catalysed by acetyl-CoA carboxylase / biotin carboxylase 1: CC1G_14835.
* 3-Hydroxypropionyl-CoA <=> Propenoyl-CoA. 3-Hydroxypropionyl-CoA <=> Propenoyl-CoA + H2O (R03045, EC 4.2.1.17). Catalysed by enoyl-CoA hydratase: CC1G_02051.
* Succinate <=> Fumarate. Quinone + Succinate <=> Hydroquinone + Fumarate (R02164, EC 1.3.5.1). Catalysed by succinate dehydrogenase (ubiquinone) flavoprotein subunit: CC1G_06084; succinate dehydrogenase (ubiquinone) iron-sulfur subunit: CC1G_09250; succinate dehydrogenase (ubiquinone) cytochrome b560 subunit: CC1G_06197; succinate dehydrogenase (ubiquinone) membrane anchor subunit: CC1G_02650.
* Fumarate <=> (S)-Malate. (S)-Malate <=> Fumarate + H2O (R01082, EC 4.2.1.2). Catalysed by fumarate hydratase, class II: CC1G_03627.
* Crotonoyl-CoA <=> (S)-3-Hydroxybutanoyl-CoA. (S)-3-Hydroxybutanoyl-CoA <=> Crotonoyl-CoA + H2O (R03026, EC 4.2.1.17). Catalysed by enoyl-CoA hydratase: CC1G_02051.
* Acetoacetyl-CoA <=> Acetyl-CoA. 2 Acetyl-CoA <=> CoA + Acetoacetyl-CoA (R00238, EC 2.3.1.9). Catalysed by acetyl-CoA C-acetyltransferase: CC1G_14616.
* Pyruvate <=> Oxaloacetate. ATP + Pyruvate + HCO3- <=> ADP + Orthophosphate + Oxaloacetate (R00344, EC 6.4.1.1). Catalysed by pyruvate carboxylase: CC1G_05664.
* Oxaloacetate <=> (S)-Malate. (S)-Malate + NAD+ <=> Oxaloacetate + NADH + H+ (R00342, EC 1.1.1.37). Catalysed by malate dehydrogenase: CC1G_06656, CC1G_09115.
* 2-Oxoglutarate <=> Isocitrate. Isocitrate + NADP+ <=> 2-Oxoglutarate + CO2 + NADPH + H+ (R00267, EC 1.1.1.42). Catalysed by isocitrate dehydrogenase: CC1G_11465.
* Isocitrate <=> cis-Aconitate. Isocitrate <=> cis-Aconitate + H2O (R01900, EC 4.2.1.3). Catalysed by aconitate hydratase: CC1G_10805.
* cis-Aconitate <=> Citrate. Citrate <=> cis-Aconitate + H2O (R01325, EC 4.2.1.3). Catalysed by aconitate hydratase: CC1G_10805.
* Citrate <=> Acetyl-CoA. ATP + Citrate + CoA <=> ADP + Orthophosphate + Acetyl-CoA + Oxaloacetate (R00352, EC 2.3.3.8). Catalysed by ATP citrate (pro-S)-lyase: CC1G_09654.
* 2-Oxoglutarate + Acetyl-CoA <=> (R)-2-Hydroxybutane-1,2,4-tricarboxylate. Acetyl-CoA + H2O + 2-Oxoglutarate <=> (R)-2-Hydroxybutane-1,2,4-tricarboxylate + CoA (R00271, EC 2.3.3.14). Catalysed by homocitrate synthase: CC1G_06438.
* (R)-2-Hydroxybutane-1,2,4-tricarboxylate <=> (Z)-But-1-ene-1,2,4-tricarboxylate. (R)-2-Hydroxybutane-1,2,4-tricarboxylate <=> (Z)-But-1-ene-1,2,4-tricarboxylate + H2O (R03444, EC 4.2.1.-). Catalysed by homoaconitase: CC1G_13670.
* (Z)-But-1-ene-1,2,4-tricarboxylate <=> Homoisocitrate. Homoisocitrate <=> (Z)-But-1-ene-1,2,4-tricarboxylate + H2O (R04371, EC 4.2.1.36). Catalysed by homoaconitate hydratase: CC1G_14391.
* Homoisocitrate <=> 2-Oxoadipate. Homoisocitrate + NAD+ <=> 2-Oxoadipate + CO2 + NADH + H+ (R01934, EC 1.1.1.87). Catalysed by homoisocitrate dehydrogenase: CC1G_00055.
* Oxaloacetate + Acetyl-CoA <=> Citrate. Citrate + CoA <=> Acetyl-CoA + H2O + Oxaloacetate (R00351, EC 2.3.3.1). Catalysed by citrate synthase: CC1G_12964, CC1G_13461, CC1G_14401.
* Isocitrate <=> Oxalosuccinate. Isocitrate + NADP+ <=> Oxalosuccinate + NADPH + H+ (R01899, EC 1.1.1.42). Catalysed by isocitrate dehydrogenase: CC1G_11465.
* Oxalosuccinate <=> 2-Oxoglutarate. Oxalosuccinate <=> 2-Oxoglutarate + CO2 (R00268, EC 1.1.1.42). Catalysed by isocitrate dehydrogenase: CC1G_11465.
* 2-Oxoglutarate <=> L-Glutamate. L-Glutamate + NADP+ + H2O <=> 2-Oxoglutarate + Ammonia + NADPH + H+ (R00248, EC 1.4.1.4). Catalysed by glutamate dehydrogenase (NADP+): CC1G_05483.
* 5-Oxopentanoate <=> Glutarate. 5-Oxopentanoate + NAD+ + H2O <=> Glutarate + NADH + H+ (R02401, EC 1.2.1.20). Catalysed by succinate-semialdehyde dehydrogenase / glutarate-semialdehyde dehydrogenase: CC1G_01449.
* Glutaryl-CoA <=> Crotonoyl-CoA. Glutaryl-CoA + Electron-transferring flavoprotein <=> Crotonoyl-CoA + Reduced electron-transferring flavoprotein + CO2 (R02488, EC 1.3.8.6). Catalysed by glutaryl-CoA dehydrogenase: CC1G_09349.
* Glycine <=> L-Serine. 5,10-Methylenetetrahydrofolate + Glycine + H2O <=> Tetrahydrofolate + L-Serine (R00945, EC 2.1.2.1). Catalysed by glycine hydroxymethyltransferase: CC1G_10328.
* L-Serine <=> Hydroxypyruvate. L-Serine + Glyoxylate <=> Hydroxypyruvate + Glycine (R00588, EC 2.6.1.45). Catalysed by alanine-glyoxylate transaminase / serine-glyoxylate transaminase / serine-pyruvate transaminase: CC1G_05719.
* Hydroxypyruvate <=> D-Glycerate. D-Glycerate + NAD+ <=> Hydroxypyruvate + NADH + H+ (R01388, EC 1.1.1.26). Catalysed by glyoxylate reductase: CC1G_14185.
* 2-Phospho-D-glycerate <=> Phosphoenolpyruvate. 2-Phospho-D-glycerate <=> Phosphoenolpyruvate + H2O (R00658, EC 4.2.1.11). Catalysed by enolase 1/2/3: CC1G_00616.
* 5-Carboxy-2-pentenoyl-CoA <=> (3S)-3-Hydroxyadipyl-CoA. 5-Carboxy-2-pentenoyl-CoA + H2O <=> (3S)-3-Hydroxyadipyl-CoA (R06942, EC 4.2.1.17). Catalysed by enoyl-CoA hydratase: CC1G_02051.
* (3S)-3-Hydroxyadipyl-CoA <=> 3-Oxoadipyl-CoA. (3S)-3-Hydroxyadipyl-CoA + NAD+ <=> 3-Oxoadipyl-CoA + NADH + H+ (R06941, EC 1.1.1.157). Catalysed by 3-hydroxybutyryl-CoA dehydrogenase: CC1G_04473.
* Pyruvate <=> L-Alanine. L-Alanine + 2-Oxoglutarate <=> Pyruvate + L-Glutamate (R00258, EC 2.6.1.2). Catalysed by alanine transaminase: CC1G_08664.
* Acetate <=> Acetyl phosphate. ATP + Acetate <=> ADP + Acetyl phosphate (R00315, EC 2.7.2.1). Catalysed by acetate kinase: CC1G_10939.
* Acetate <=> Acetyl-CoA. ATP + Acetate + CoA <=> AMP + Diphosphate + Acetyl-CoA (R00235, EC 6.2.1.1). Catalysed by acetyl-CoA synthetase: CC1G_09467.
* Formate + Tetrahydrofolate <=> 10-Formyltetrahydrofolate. Tetrahydrofolate + Formate + ATP <=> ADP + Orthophosphate + 10-Formyltetrahydrofolate (R00943, EC 6.3.4.3). Catalysed by methylenetetrahydrofolate dehydrogenase (NADP+) / methenyltetrahydrofolate cyclohydrolase / formyltetrahydrofolate synthetase: CC1G_13910.
* 10-Formyltetrahydrofolate <=> 5,10-Methenyltetrahydrofolate. 5,10-Methenyltetrahydrofolate + H2O <=> 10-Formyltetrahydrofolate + H+ (R01655, EC 3.5.4.9). Catalysed by methylenetetrahydrofolate dehydrogenase (NADP+) / methenyltetrahydrofolate cyclohydrolase / formyltetrahydrofolate synthetase: CC1G_13910.
* 5,10-Methenyltetrahydrofolate <=> 5,10-Methylenetetrahydrofolate. 5,10-Methylenetetrahydrofolate + NADP+ <=> 5,10-Methenyltetrahydrofolate + NADPH (R01220, EC 1.5.1.5). Catalysed by methylenetetrahydrofolate dehydrogenase (NADP+) / methenyltetrahydrofolate cyclohydrolase / formyltetrahydrofolate synthetase: CC1G_13910.
* (2R)-3-Sulfolactate <=> 3-Sulfopyruvate. (2R)-3-Sulfolactate + NAD+ <=> 3-Sulfopyruvate + NADH + H+ (R07136, EC 1.1.1.37). Catalysed by malate dehydrogenase: CC1G_06656, CC1G_09115.
* L-Aspartate <=> 4-Phospho-L-aspartate. ATP + L-Aspartate <=> ADP + 4-Phospho-L-aspartate (R00480, EC 2.7.2.4). Catalysed by aspartate kinase: CC1G_05490, CC1G_11606.
* 4-Phospho-L-aspartate <=> L-Aspartate 4-semialdehyde. L-Aspartate 4-semialdehyde + Orthophosphate + NADP+ <=> 4-Phospho-L-aspartate + NADPH + H+ (R02291, EC 1.2.1.11). Catalysed by aspartate-semialdehyde dehydrogenase: CC1G_07878.
* 3-Oxopropanoate <=> Acetyl-CoA. 3-Oxopropanoate + CoA + NAD+ <=> Acetyl-CoA + CO2 + NADH + H+ (R00705, EC 1.2.1.18, 1.2.1.27). Catalysed by malonate-semialdehyde dehydrogenase (acetylating) / methylmalonate-semialdehyde dehydrogenase: CC1G_01738.
* 3-Oxopropanoate <=> Acetyl-CoA. 3-Oxopropanoate + CoA + NADP+ <=> Acetyl-CoA + CO2 + NADPH + H+ (R00706, EC 1.2.1.18). Catalysed by malonate-semialdehyde dehydrogenase (acetylating) / methylmalonate-semialdehyde dehydrogenase: CC1G_01738.
* Glycerone <=> Glycerone phosphate. ATP + Glycerone <=> ADP + Glycerone phosphate (R01011, EC 2.7.1.29). Catalysed by triose/dihydroxyacetone kinase / FAD-AMP lyase (cyclizing): CC1G_00858.
* D-Fructose 6-phosphate <=> D-Fructose 1,6-bisphosphate. ATP + D-Fructose 6-phosphate <=> ADP + D-Fructose 1,6-bisphosphate (R00756, EC 2.7.1.11). Catalysed by 6-phosphofructokinase 1: CC1G_14425.
* (S)-Malate <=> Pyruvate + CO2. (S)-Malate + NADP+ <=> Pyruvate + CO2 + NADPH + H+ (R00216, EC 1.1.1.40). Catalysed by malate dehydrogenase (oxaloacetate-decarboxylating)(NADP+): CC1G_07119, CC1G_07719.
* 2-Methylcitrate <=> (Z)-But-2-ene-1,2,3-tricarboxylate. 2-Methylcitrate <=> (Z)-But-2-ene-1,2,3-tricarboxylate + H2O (R04424, EC 4.2.1.79). Catalysed by 2-methylcitrate dehydratase: CC1G_09323.
* D-Galacturonate <=> L-Galactonate. L-Galactonate + NADP+ <=> D-Galacturonate + NADPH + H+ (R07676, EC 1.1.1.-). Catalysed by D-galacturonate reductase: CC1G_03671.
* Acetaldehyde <=> Acetate. Acetaldehyde + NAD+ + H2O <=> Acetate + NADH + H+ (R00710, EC 1.2.1.3). Catalysed by aldehyde dehydrogenase (NAD+): CC1G_04119, CC1G_05802, CC1G_05826, CC1G_05987, CC1G_07703, CC1G_14615; aldehyde dehydrogenase family 7 member A1: CC1G_06909.
* Ethylene oxide <=> Ethylene glycol. Ethylene oxide + H2O <=> Ethylene glycol (R05842, EC 3.3.2.10). Catalysed by soluble epoxide hydrolase / lipid-phosphate phosphatase: CC1G_00644, CC1G_00645, CC1G_14690.
* Glycolate <=> Glyoxylate. Glycolate + NAD+ <=> Glyoxylate + NADH + H+ (R00717, EC 1.1.1.26). Catalysed by glyoxylate reductase: CC1G_14185.
* Succinate <=> Succinyl-CoA. ITP + Succinate + CoA <=> IDP + Orthophosphate + Succinyl-CoA (R00727, EC 6.2.1.4). Catalysed by succinyl-CoA synthetase alpha subunit: CC1G_10272; succinyl-CoA synthetase beta subunit: CC1G_04425.
* (S)-Malate <=> Glyoxylate. (S)-Malate + CoA <=> Acetyl-CoA + H2O + Glyoxylate (R00472, EC 2.3.3.9). Catalysed by malate synthase: CC1G_02345.
* Pyruvate <=> Phosphoenolpyruvate. ATP + Pyruvate <=> ADP + Phosphoenolpyruvate (R00200, EC 2.7.1.40). Catalysed by pyruvate kinase: CC1G_10283.
* Pyruvate <=> Acetyl-CoA. Pyruvate + CoA + NAD+ <=> Acetyl-CoA + CO2 + NADH + H+ (R00209, EC 1.2.1.104). Catalysed by pyruvate dehydrogenase E1 component subunit alpha: CC1G_09082; pyruvate dehydrogenase E1 component subunit beta: CC1G_00368; dihydrolipoyl dehydrogenase: CC1G_07310; pyruvate dehydrogenase E2 component (dihydrolipoyllysine-residue acetyltransferase): CC1G_06806.
* Pyruvate + Succinate semialdehyde <=> 2,4-Dihydroxyhept-2-enedioate. Succinate semialdehyde + Pyruvate <=> 2,4-Dihydroxyhept-2-enedioate (R01647, EC 4.1.2.52). Catalysed by 4-hydroxy-2-oxoheptanedioate aldolase: CC1G_09547.
* Succinate semialdehyde <=> Succinate. Succinate semialdehyde + NAD+ + H2O <=> Succinate + NADH + H+ (R00713, EC 1.2.1.16). Catalysed by succinate-semialdehyde dehydrogenase / glutarate-semialdehyde dehydrogenase: CC1G_01449.
* Succinate semialdehyde <=> Succinate. Succinate semialdehyde + NADP+ + H2O <=> Succinate + NADPH + H+ (R00714, EC 1.2.1.16, 1.2.1.79). Catalysed by succinate-semialdehyde dehydrogenase / glutarate-semialdehyde dehydrogenase: CC1G_01449.
* (S)-3-Hydroxybutanoyl-CoA <=> Acetoacetyl-CoA. (S)-3-Hydroxybutanoyl-CoA + NADP+ <=> Acetoacetyl-CoA + NADPH + H+ (R01976, EC 1.1.1.157). Catalysed by 3-hydroxybutyryl-CoA dehydrogenase: CC1G_04473.
* L-Glutamate <=> L-Glutamine. 2 L-Glutamate + NAD+ <=> L-Glutamine + 2-Oxoglutarate + NADH + H+ (R00093, EC 1.4.1.14). Catalysed by glutamate synthase (NADH): CC1G_13933.
* L-Glutamate <=> 2-Oxoglutarate. L-Glutamate + NAD+ + H2O <=> 2-Oxoglutarate + Ammonia + NADH + H+ (R00243, EC 1.4.1.2). Catalysed by glutamate dehydrogenase: CC1G_05055.
* 2-Oxoglutarate <=> Succinyl-CoA. 2-Oxoglutarate + CoA + NAD+ <=> Succinyl-CoA + CO2 + NADH + H+ (R08549, EC 1.2.1.105). Catalysed by 2-oxoglutarate dehydrogenase E1 component: CC1G_12439; dihydrolipoyl dehydrogenase: CC1G_07310; 2-oxoglutarate dehydrogenase E2 component (dihydrolipoamide succinyltransferase): CC1G_07689.
* L-Glutamate <=> 4-Aminobutanoate. L-Glutamate <=> 4-Aminobutanoate + CO2 (R00261, EC 4.1.1.15). Catalysed by glutamate decarboxylase: CC1G_03790, CC1G_05236.
* 4-Aminobutanoate <=> Succinate semialdehyde. 4-Aminobutanoate + 2-Oxoglutarate <=> Succinate semialdehyde + L-Glutamate (R01648, EC 2.6.1.19). Catalysed by 4-aminobutyrate aminotransferase: CC1G_08078.
* L-Glutamate <=> L-Glutamyl-tRNA(Glu). tRNA(Glu) + L-Glutamate + ATP <=> L-Glutamyl-tRNA(Glu) + Diphosphate + AMP (R05578, EC 6.1.1.17). Catalysed by glutamyl-tRNA synthetase: CC1G_01078, CC1G_02878.
* 5-Aminolevulinate <=> Porphobilinogen. 2 5-Aminolevulinate <=> Porphobilinogen + 2 H2O (R00036, EC 4.2.1.24). Catalysed by porphobilinogen synthase: CC1G_01960.
* Porphobilinogen <=> Hydroxymethylbilane. 4 Porphobilinogen + H2O <=> Hydroxymethylbilane + 4 Ammonia (R00084, EC 2.5.1.61). Catalysed by hydroxymethylbilane synthase: CC1G_11378.
* Hydroxymethylbilane <=> Uroporphyrinogen III. Hydroxymethylbilane <=> Uroporphyrinogen III + H2O (R03165, EC 4.2.1.75). Catalysed by uroporphyrinogen-III synthase: CC1G_08731.
* Uroporphyrinogen III <=> Precorrin 2. 2 S-Adenosyl-L-methionine + Uroporphyrinogen III <=> 2 S-Adenosyl-L-homocysteine + Precorrin 2 (R03194, EC 2.1.1.107). Catalysed by uroporphyrin-III C-methyltransferase: CC1G_10103.
* Precorrin 2 <=> Sirohydrochlorin. Precorrin 2 + NAD+ <=> Sirohydrochlorin + NADH + H+ (R03947, EC 1.3.1.76). Catalysed by precorrin-2 dehydrogenase / sirohydrochlorin ferrochelatase: CC1G_01163.
* Isocitrate <=> Glyoxylate. Isocitrate <=> Succinate + Glyoxylate (R00479, EC 4.1.3.1). Catalysed by isocitrate/methylisocitrate lyase: CC1G_06620, CC1G_07122.
* Isocitrate <=> 2-Oxoglutarate. Isocitrate + NAD+ <=> 2-Oxoglutarate + CO2 + NADH + H+ (R00709, EC 1.1.1.41). Catalysed by isocitrate dehydrogenase (NAD+): CC1G_00350, CC1G_00372.
* 3-Phospho-D-glycerate <=> 3-Phosphonooxypyruvate. 3-Phospho-D-glycerate + NAD+ <=> 3-Phosphonooxypyruvate + NADH + H+ (R01513, EC 1.1.1.95). Catalysed by D-3-phosphoglycerate dehydrogenase / 2-oxoglutarate reductase: CC1G_10537.
* D-Fructose 6-phosphate <=> D-Erythrose 4-phosphate. D-Fructose 6-phosphate + Orthophosphate <=> Acetyl phosphate + D-Erythrose 4-phosphate + H2O (R00761, EC 4.1.2.22). Catalysed by xylulose-5-phosphate/fructose-6-phosphate phosphoketolase: CC1G_10940.
* D-Ribose 5-phosphate <=> 5-Phospho-alpha-D-ribose 1-diphosphate. ATP + D-Ribose 5-phosphate <=> AMP + 5-Phospho-alpha-D-ribose 1-diphosphate (R01049, EC 2.7.6.1). Catalysed by ribose-phosphate pyrophosphokinase: CC1G_06075, CC1G_11297.
* L-Pipecolate <=> (S)-2,3,4,5-Tetrahydropyridine-2-carboxylate. L-Pipecolate + Oxygen <=> (S)-2,3,4,5-Tetrahydropyridine-2-carboxylate + Hydrogen peroxide (R02204, EC 1.5.3.7). Catalysed by sarcosine oxidase / L-pipecolate oxidase: CC1G_14162.
* L-2-Aminoadipate 6-semialdehyde <=> L-2-Aminoadipate. L-2-Aminoadipate 6-semialdehyde + NAD+ + H2O <=> L-2-Aminoadipate + NADH + H+ (R03102, EC 1.2.1.31). Catalysed by aldehyde dehydrogenase family 7 member A1: CC1G_06909.
* L-2-Aminoadipate 6-semialdehyde <=> L-2-Aminoadipate. L-2-Aminoadipate 6-semialdehyde + NADP+ + H2O <=> L-2-Aminoadipate + NADPH + H+ (R03103, EC 1.2.1.31). Catalysed by aldehyde dehydrogenase family 7 member A1: CC1G_06909.
* Hydrogen sulfide + O-Acetyl-L-serine <=> Acetate + L-Cysteine. O-Acetyl-L-serine + Hydrogen sulfide <=> L-Cysteine + Acetate (R00897, EC 2.5.1.47). Catalysed by cysteine synthase: CC1G_03250, CC1G_06817; O-acetylhomoserine/O-acetylserine sulfhydrylase: CC1G_04699.
* L-Serine <=> 5,10-Methylenetetrahydromethanopterin. L-Serine + 5,6,7,8-Tetrahydromethanopterin <=> 5,10-Methylenetetrahydromethanopterin + Glycine + H2O (R09099, EC 2.1.2.1). Catalysed by glycine hydroxymethyltransferase: CC1G_10328.
* 2-Phospho-D-glycerate <=> 3-Phospho-D-glycerate (R01518, EC 5.4.2.12). Catalysed by 2,3-bisphosphoglycerate-independent phosphoglycerate mutase: CC1G_02768.
* alpha-D-Glucose 6-phosphate <=> beta-D-Fructose 6-phosphate (R02740, EC 5.3.1.9). Catalysed by glucose-6-phosphate isomerase: CC1G_15643.
* Homogentisate <=> 4-Maleylacetoacetate. Homogentisate + Oxygen <=> 4-Maleylacetoacetate (R02519, EC 1.13.11.5). Catalysed by homogentisate 1,2-dioxygenase: CC1G_06174.
* 3-Fumarylpyruvate <=> Fumarate + Pyruvate. 3-Fumarylpyruvate + H2O <=> Fumarate + Pyruvate (R01085, EC 3.7.1.5). Catalysed by acylpyruvate hydrolase: CC1G_10571.
* Benzoate <=> 4-Hydroxybenzoate. Benzoate + [Reduced NADPH---hemoprotein reductase] + Oxygen <=> 4-Hydroxybenzoate + [Oxidized NADPH---hemoprotein reductase] + H2O (R01295, EC 1.14.14.92). Catalysed by benzoate 4-monooxygenase: CC1G_11080.
* Formate <=> CO2. Formate + NAD+ <=> H+ + CO2 + NADH (R00519, EC 1.17.1.9). Catalysed by formate dehydrogenase: CC1G_03226.
* S-(Hydroxymethyl)glutathione <=> S-Formylglutathione. S-(Hydroxymethyl)glutathione + NAD+ <=> S-Formylglutathione + NADH + H+ (R06983, EC 1.1.1.284). Catalysed by S-(hydroxymethyl)glutathione dehydrogenase / alcohol dehydrogenase: CC1G_00131.
* S-Formylglutathione <=> Formate. S-Formylglutathione + H2O <=> Formate + Glutathione (R00527, EC 3.1.2.12). Catalysed by S-formylglutathione hydrolase: CC1G_01758.
* 5-Methyltetrahydrofolate <=> 5,10-Methylenetetrahydrofolate. 5-Methyltetrahydrofolate + NADP+ <=> 5,10-Methylenetetrahydrofolate + NADPH + H+ (R01224, EC 1.5.1.53). Catalysed by methylenetetrahydrofolate reductase (NADPH): CC1G_00920, CC1G_01198.
* D-Gluconic acid <=> 6-Phospho-D-gluconate. ATP + D-Gluconic acid <=> ADP + 6-Phospho-D-gluconate (R01737, EC 2.7.1.12). Catalysed by gluconokinase: CC1G_02274.
* 2-Dehydro-3-deoxy-D-gluconate <=> (4S)-4,6-Dihydroxy-2,5-dioxohexanoate. 2-Dehydro-3-deoxy-D-gluconate + NAD+ <=> (4S)-4,6-Dihydroxy-2,5-dioxohexanoate + NADH + H+ (R01542, EC 1.1.1.127). Catalysed by 2-dehydro-3-deoxy-D-gluconate 5-dehydrogenase: CC1G_07721.
* Urate <=> 5-Hydroxyisourate. Urate + Oxygen + H2O <=> 5-Hydroxyisourate + Hydrogen peroxide (R02106, EC 1.7.3.3). Catalysed by urate oxidase: CC1G_04058.
* 5-Hydroxyisourate <=> 5-Hydroxy-2-oxo-4-ureido-2,5-dihydro-1H-imidazole-5-carboxylate. 5-Hydroxyisourate + H2O <=> 5-Hydroxy-2-oxo-4-ureido-2,5-dihydro-1H-imidazole-5-carboxylate (R06601, EC 3.5.2.17). Catalysed by 5-hydroxyisourate hydrolase: CC1G_13707.
* (S)-Allantoin <=> Allantoate. (S)-Allantoin + H2O <=> Allantoate (R02425, EC 3.5.2.5). Catalysed by allantoinase: CC1G_06842.
* Allantoate <=> (S)-Ureidoglycolate + Urea. Allantoate + H2O <=> (S)-Ureidoglycolate + Urea (R02422, EC 3.5.3.4). Catalysed by allantoicase: CC1G_03207.
* Urea <=> HCO3- + Ammonia. Urea + 2 H2O <=> HCO3- + 2 Ammonia (R13420, EC 3.5.1.5). Catalysed by urease: CC1G_10059.
* Ammonia <=> L-Glutamine. ATP + L-Glutamate + Ammonia <=> ADP + Orthophosphate + L-Glutamine (R00253, EC 6.3.1.2). Catalysed by glutamine synthetase: CC1G_00362, CC1G_12298.
* 1,3,7-Trimethyluric acid <=> 3,6,8-Trimethylallantoin. 1,3,7-Trimethyluric acid + Oxygen + 2 H2O <=> 3,6,8-Trimethylallantoin + CO2 + Hydrogen peroxide (R07981, EC 1.7.3.3). Catalysed by urate oxidase: CC1G_04058.
* Acrylic acid <=> Acrylamide. Acrylic acid + Ammonia <=> Acrylamide + H2O (R05551, EC 3.5.1.4). Catalysed by amidase: CC1G_09836.
* Sulfate <=> Adenylyl sulfate. ADP + Sulfate <=> Orthophosphate + Adenylyl sulfate (R00530, EC 2.7.7.5). Catalysed by sulfate adenylyltransferase (ADP) / ATP adenylyltransferase: CC1G_14183; sulfate adenylyltransferase (ADP) / adenylylsulfatase: CC1G_06241.
* 3'-Phosphoadenylyl sulfate <=> Adenylyl sulfate. 3'-Phosphoadenylyl sulfate + H2O <=> Adenylyl sulfate + Orthophosphate (R00508, EC 3.1.3.7). Catalysed by 3'(2'), 5'-bisphosphate nucleotidase: CC1G_13740.
* Sulfite <=> Sulfate. Sulfite + Oxygen + H2O <=> Sulfate + Hydrogen peroxide (R00533, EC 1.8.3.1). Catalysed by sulfite oxidase: CC1G_13337.
* O-Succinyl-L-homoserine + Hydrogen sulfide <=> L-Homocysteine + Succinate (R01288, EC 2.5.1.48). Catalysed by cystathionine gamma-synthase: CC1G_02540, CC1G_14611.
* Hydrogen sulfide <=> S-Sulfanylglutathione. Hydrogen sulfide + Glutathione + Quinone <=> S-Sulfanylglutathione + Hydroquinone (R11929, EC 1.8.5.8). Catalysed by eukaryotic sulfide quinone oxidoreductase: CC1G_04280.
* Methanol <=> Formaldehyde. Methanol + Oxygen <=> Formaldehyde + Hydrogen peroxide (R00608, EC 1.1.3.13). Catalysed by alcohol oxidase: CC1G_07862, CC1G_07964.
* Thiosulfate <=> Sulfite. Thiosulfate + Cyanide ion <=> Sulfite + Thiocyanate (R01931, EC 2.8.1.1). Catalysed by thiosulfate/3-mercaptopyruvate sulfurtransferase: CC1G_08652.
* D-Glucose 1-phosphate <=> UDP-glucose. UTP + D-Glucose 1-phosphate <=> Diphosphate + UDP-glucose (R00289, EC 2.7.7.9). Catalysed by UTP--glucose-1-phosphate uridylyltransferase: CC1G_04534, CC1G_14149.
* UDP-glucose <=> UDP-glucuronate. UDP-glucose + H2O + 2 NAD+ <=> UDP-glucuronate + 2 NADH + 2 H+ (R00286, EC 1.1.1.22). Catalysed by UDPglucose 6-dehydrogenase: CC1G_06970.
* (R)-Lactate <=> Pyruvate. (R)-Lactate + NAD+ <=> Pyruvate + NADH + H+ (R00704, EC 1.1.1.28). Catalysed by D-lactate dehydrogenase: CC1G_11442.
* Ethanol <=> Acetaldehyde. Ethanol + NADP+ <=> Acetaldehyde + NADPH + H+ (R00746, EC 1.1.1.2). Catalysed by alcohol dehydrogenase (NADP+): CC1G_02196.
* Ethanol <=> Acetaldehyde. Ethanol + NAD+ <=> Acetaldehyde + NADH + H+ (R00754, EC 1.1.1.1). Catalysed by S-(hydroxymethyl)glutathione dehydrogenase / alcohol dehydrogenase: CC1G_00131; alcohol dehydrogenase, propanol-preferring: CC1G_07718.
* D-Fructose 1-phosphate <=> Glycerone phosphate. D-Fructose 1-phosphate <=> Glycerone phosphate + D-Glyceraldehyde (R02568, EC 4.1.2.13). Catalysed by fructose-bisphosphate aldolase, class II: CC1G_06383, CC1G_06653.
* alpha-D-Glucose <=> beta-D-Glucose (R01602, EC 5.1.3.3). Catalysed by aldose 1-epimerase: CC1G_11362, CC1G_11895.
* beta-D-Glucose <=> beta-D-Glucose 6-phosphate. ATP + beta-D-Glucose <=> ADP + beta-D-Glucose 6-phosphate (R01600, EC 2.7.1.1). Catalysed by hexokinase: CC1G_00460, CC1G_11986.
* alpha-D-Glucose <=> alpha-D-Glucose 6-phosphate. ATP + alpha-D-Glucose <=> ADP + alpha-D-Glucose 6-phosphate (R01786, EC 2.7.1.1). Catalysed by hexokinase: CC1G_00460, CC1G_11986.
* D-Glucose 1-phosphate <=> alpha-D-Glucose 6-phosphate (R00959, EC 5.4.2.2). Catalysed by phosphoglucomutase: CC1G_00866, CC1G_05188.
* Pyridoxine <=> Pyridoxal. Pyridoxine + NADP+ <=> Pyridoxal + NADPH + H+ (R01708, EC 1.1.1.65). Catalysed by pyridoxine 4-dehydrogenase: CC1G_09422.
* Pyridoxamine <=> Pyridoxal. Pyridoxamine + H2O + Oxygen <=> Pyridoxal + Ammonia + Hydrogen peroxide (R01710, EC 1.4.3.5). Catalysed by pyridoxamine 5'-phosphate oxidase: CC1G_00643.
* Pyridoxine <=> Pyridoxal. Pyridoxine + Oxygen <=> Pyridoxal + Hydrogen peroxide (R01711, EC 1.4.3.5). Catalysed by pyridoxamine 5'-phosphate oxidase: CC1G_00643.
* L-Homoserine <=> O-Phospho-L-homoserine. ATP + L-Homoserine <=> ADP + O-Phospho-L-homoserine (R01771, EC 2.7.1.39). Catalysed by homoserine kinase: CC1G_03758.
* O-Phospho-L-homoserine <=> L-Threonine. O-Phospho-L-homoserine + H2O <=> L-Threonine + Orthophosphate (R01466, EC 4.2.3.1). Catalysed by threonine synthase: CC1G_06914.
* L-Threonine <=> Glycine. L-Threonine <=> Glycine + Acetaldehyde (R00751, EC 4.1.2.48). Catalysed by threonine aldolase: CC1G_04438.
* L-Homoserine <=> L-Aspartate 4-semialdehyde. L-Homoserine + NAD+ <=> L-Aspartate 4-semialdehyde + NADH + H+ (R01773, EC 1.1.1.3). Catalysed by homoserine dehydrogenase: CC1G_07739.
* L-Homoserine <=> L-Aspartate 4-semialdehyde. L-Homoserine + NADP+ <=> L-Aspartate 4-semialdehyde + NADPH + H+ (R01775, EC 1.1.1.3). Catalysed by homoserine dehydrogenase: CC1G_07739.
* L-Homoserine <=> O-Succinyl-L-homoserine. Succinyl-CoA + L-Homoserine <=> CoA + O-Succinyl-L-homoserine (R01777, EC 2.3.1.46). Catalysed by homoserine O-acetyltransferase/O-succinyltransferase: CC1G_12160.
* Digalacturonate <=> D-Galacturonate. Digalacturonate + H2O <=> 2 D-Galacturonate (R07413, EC 3.2.1.67). Catalysed by galacturan 1,4-alpha-galacturonidase: CC1G_01509, CC1G_05428.
* Pectate <=> 4-(4-Deoxy-alpha-D-gluc-4-enuronosyl)-D-galacturonate. Pectate <=> 4-(4-Deoxy-alpha-D-gluc-4-enuronosyl)-D-galacturonate + Pectate (R02361, EC 4.2.2.2). Catalysed by pectate lyase: CC1G_11098; pectate lyase: CC1G_06278, CC1G_06279.
* 6-Hydroxyhexanoic acid <=> Adipate semialdehyde. 6-Hydroxyhexanoic acid + NADP+ <=> Adipate semialdehyde + NADPH + H+ (R05231, EC 1.1.1.2). Catalysed by alcohol dehydrogenase (NADP+): CC1G_02196.
* 3-Hydroxy-3-(4-methylpent-3-en-1-yl)glutaryl-CoA <=> 7-Methyl-3-oxo-6-octenoyl-CoA. 3-Hydroxy-3-(4-methylpent-3-en-1-yl)glutaryl-CoA <=> 7-Methyl-3-oxo-6-octenoyl-CoA + Acetate (R08090, EC 4.1.3.4). Catalysed by hydroxymethylglutaryl-CoA lyase: CC1G_15525.
* O-Phospho-L-serine <=> 3-Phosphonooxypyruvate. O-Phospho-L-serine + 2-Oxoglutarate <=> 3-Phosphonooxypyruvate + L-Glutamate (R04173, EC 2.6.1.52). Catalysed by phosphoserine aminotransferase: CC1G_11497.
* Chloroacetaldehyde <=> Chloroacetic acid. Chloroacetaldehyde + NAD+ + H2O <=> Chloroacetic acid + NADH + H+ (R05286, EC 1.2.1.3). Catalysed by aldehyde dehydrogenase (NAD+): CC1G_04119, CC1G_05802, CC1G_05826, CC1G_05987, CC1G_07703, CC1G_14615.
* trans-3-Chloro-2-propene-1-ol <=> trans-3-Chloroallyl aldehyde. trans-3-Chloro-2-propene-1-ol + NAD+ <=> trans-3-Chloroallyl aldehyde + NADH + H+ (R05233, EC 1.1.1.1). Catalysed by S-(hydroxymethyl)glutathione dehydrogenase / alcohol dehydrogenase: CC1G_00131; alcohol dehydrogenase, propanol-preferring: CC1G_07718.
* trans-3-Chloroallyl aldehyde <=> trans-3-Chloroacrylic acid. trans-3-Chloroallyl aldehyde + H2O <=> trans-3-Chloroacrylic acid + 2 H+ (R05237, EC 1.2.1.3). Catalysed by aldehyde dehydrogenase (NAD+): CC1G_04119, CC1G_05802, CC1G_05826, CC1G_05987, CC1G_07703, CC1G_14615.
* cis-3-Chloro-2-propene-1-ol <=> cis-3-Chloroallyl aldehyde. cis-3-Chloro-2-propene-1-ol + NAD+ <=> cis-3-Chloroallyl aldehyde + NADH + H+ (R05234, EC 1.1.1.1). Catalysed by S-(hydroxymethyl)glutathione dehydrogenase / alcohol dehydrogenase: CC1G_00131; alcohol dehydrogenase, propanol-preferring: CC1G_07718.
* cis-3-Chloroallyl aldehyde <=> cis-3-Chloroacrylic acid. cis-3-Chloroallyl aldehyde + H2O <=> cis-3-Chloroacrylic acid + 2 H+ (R05238, EC 1.2.1.3). Catalysed by aldehyde dehydrogenase (NAD+): CC1G_04119, CC1G_05802, CC1G_05826, CC1G_05987, CC1G_07703, CC1G_14615.
* 1-Hydroxymethylnaphthalene <=> 1-Naphthaldehyde. 1-Hydroxymethylnaphthalene + NAD+ <=> 1-Naphthaldehyde + NADH + H+ (R06917, EC 1.1.1.1). Catalysed by S-(hydroxymethyl)glutathione dehydrogenase / alcohol dehydrogenase: CC1G_00131; alcohol dehydrogenase, propanol-preferring: CC1G_07718.
* (2-Naphthyl)methanol <=> 2-Naphthaldehyde. (2-Naphthyl)methanol + NAD+ <=> 2-Naphthaldehyde + NADH + H+ (R06927, EC 1.1.1.1). Catalysed by S-(hydroxymethyl)glutathione dehydrogenase / alcohol dehydrogenase: CC1G_00131; alcohol dehydrogenase, propanol-preferring: CC1G_07718.
* 2-Phenylacetamide <=> Phenylacetic acid. 2-Phenylacetamide + H2O <=> Phenylacetic acid + Ammonia (R02540, EC 3.5.1.4). Catalysed by amidase: CC1G_09836.
* Benzamide <=> Benzoate. Benzamide + H2O <=> Benzoate + Ammonia (R05590, EC 3.5.1.4). Catalysed by amidase: CC1G_09836.
* L-Fuconate <=> 2-Dehydro-3-deoxy-L-fuconate. L-Fuconate <=> 2-Dehydro-3-deoxy-L-fuconate + H2O (R03688, EC 4.2.1.68). Catalysed by L-fuconate dehydratase: CC1G_02516.

## Other genes on the map
* CC1G_06407: alpha-methylacyl-CoA racemase [K01796; EC 5.1.99.4]
* CC1G_06822: aldehyde reductase 1 [K18107; EC 1.1.1.372]

## Modules complete in this genome
* Pentose phosphate pathway (Pentose phosphate cycle) (M00004)
* Pentose phosphate pathway, oxidative phase, glucose-6P => ribulose-5P (M00006)
* Pentose phosphate pathway, non-oxidative phase, fructose-6P => ribose-5P (M00007)
* Assimilatory sulfate reduction, sulfate => H2S (M00176)
* Assimilatory nitrate reduction, nitrate => ammonia (M00531)
